One subsystem of KBase model GCF_001050475.1, a genome-scale metabolic model of Companilactobacillus ginsenosidimutans: 4 reactions and 3 genes.
The model file names no subsystems; reactions are grouped by the subsystem or pathway that their identifiers have in BiGG, VMH, KEGG or MetaCyc, so a group may be only a fragment of its pathway.

1. D-erythrose 4-phosphate:NAD+ oxidoreductase, EC 1.2.1.72
   H2O + NAD + D-Erythrose4-phosphate -> NADH + 2 H+ + 4-Phosphoerythronate  (cytosol)
   Genes: ABM34_RS12295

2. O-Phospho-4-hydroxy-L-threonine phospho-lyase (adding water), EC 4.2.3.1
   H2O + 4-(Phosphonooxy)-threonine -> Phosphate + 4-Hydroxy-L-threonine  (cytosol)
   Genes: ABM34_RS00910

3. O-Phospho-4-hydroxy-L-threonine:2-oxoglutarate aminotransferase, EC 2.6.1.52
   2-Oxoglutarate + 4-(Phosphonooxy)-threonine <-> L-Glutamate + 2-Oxo-3-hydroxy-4-phosphobutanoate  (cytosol)
   Genes: ABM34_RS06870

4. Pyridoxal 5-phosphate synthase
   L-Glutamine + Glyceraldehyde3-phosphate + D-Ribulose5-phosphate -> 3 H2O + Phosphate + Pyridoxal phosphate + L-Glutamate + H+  (cytosol)

Genes: ABM34_RS12295, ABM34_RS00910, ABM34_RS06870

Subsystem: Vitamin B6 metabolism